One subsystem of AGORA2 Bacillus cereus HuB1 1, a genome-scale metabolic model of Bacillus cereus HuB1 1, version 2.01: 7 reactions and 21 genes.

reaction | equation | compartment | EC | gene rule | PMID
2-dehydro-3-deoxy-6-phosphogalactonate aldolase | 2-Dehydro-3-deoxy-D-galactonate 6-phosphate ⇌ Glyceraldehyde 3-phosphate + Pyruvate | cytosol | 4.1.2.21 | IGE_RS00995 or WP_000532264.1 or WP_000358069.1 | -
Galactose-1-Phosphate Uridylyltransferase | D-galactopyranose 1-phosphate + proton + UTP ⇌ Diphosphate + UDP-D-galactose(2-) | cytosol | 2.7.7.10, 2.7.7.64 | IGE_RS00295 | -
UDPglucose 4-Epimerase | UDPglucose ⇌ UDP-D-galactose(2-) | cytosol | 5.1.3.2 | IGE_RS02515 or WP_001230828.1 or WP_000996538.1 or WP_000723124.1 or WP_000026028.1 or WP_000487723.1 or IGE_RS11805 or IGE_RS28280 or IGE_RS02530 or IGE_RS01600 | -
UTP-Glucose-1-Phosphate Uridylyltransferase | D-Glucose 1-phosphate + proton + UTP ⇌ Diphosphate + UDPglucose | cytosol | 2.7.7.9 | WP_000757827.1 or WP_000757815.1 or IGE_RS02455 or IGE_RS04155 | -
3-Ketolactose galactohydrolase | 3-Ketolactose + Water ⇌ 3-Keto-beta-D-galactose + beta D-glucose | cytosol | - | IGE_RS01240 or IGE_RS28275 | -
b-galactosidase | Water + Lactose → D-Galactose + D-glucose | cytosol | 3.2.1.23 | (IGE_RS01240 or IGE_RS28275) or (IGE_RS01240 or IGE_RS28275) | -
1,4-Lactone hydroxyacylhydrolase | 1,4-Lactone + Water ⇌ 4-Hydroxyacid + proton | cytosol | - | WP_001254068.1 | -

Subsystem: Galactose metabolism